Pathway: Degradation of aromatic compounds - Spirosoma aureum
KEGG pathway spib01220
Organism: Spirosoma aureum (Prokaryotes > Bacteria > Bacteroidota > Spirosoma)
Projected from a reference pathway through KEGG orthologs, so not all of it need apply to this organism.
Class: Pathway map

## Reactions
  Catechol => 2-Hydroxymuconate semialdehyde. Catechol + Oxygen <=> 2-Hydroxymuconate semialdehyde (R00816, EC 1.13.11.2). Catalysed by catechol 2,3-dioxygenase: G8759_04110.
  2-Hydroxymuconate <=> gamma-Oxalocrotonate (R03966, EC 5.3.2.6). Catalysed by 4-oxalocrotonate tautomerase: G8759_15025, G8759_26660.
  4-Methylcatechol => 2-Hydroxy-5-methyl-cis,cis-muconic semialdehyde. 4-Methylcatechol + Oxygen <=> 2-Hydroxy-5-methyl-cis,cis-muconic semialdehyde (R05295, EC 1.13.11.2). Catalysed by catechol 2,3-dioxygenase: G8759_04110.
  2-Hydroxy-5-methyl-cis,cis-muconate <=> 2-Oxo-5-methyl-cis-muconate (R05389, EC 5.3.2.6). Catalysed by 4-oxalocrotonate tautomerase: G8759_15025, G8759_26660.
  3,4-Dihydroxybenzoate => 3-Carboxy-cis,cis-muconate. 3,4-Dihydroxybenzoate + Oxygen <=> 3-Carboxy-cis,cis-muconate (R01631, EC 1.13.11.3). Catalysed by protocatechuate 3,4-dioxygenase, beta subunit: G8759_25495.
  2-Carboxy-2,5-dihydro-5-oxofuran-2-acetate => 2-Oxo-2,3-dihydrofuran-5-acetate. 2-Carboxy-2,5-dihydro-5-oxofuran-2-acetate <=> 2-Oxo-2,3-dihydrofuran-5-acetate + CO2 (R03470, EC 4.1.1.44). Catalysed by 4-carboxymuconolactone decarboxylase: G8759_15175, G8759_16950.
  2,3-Dihydroxytoluene => 2-Hydroxy-6-keto-2,4-heptadienoate. 2,3-Dihydroxytoluene + Oxygen <=> 2-Hydroxy-6-keto-2,4-heptadienoate (R04089, EC 1.13.11.2). Catalysed by catechol 2,3-dioxygenase: G8759_04110.
  epsilon-Caprolactone => 6-Hydroxyhexanoic acid. epsilon-Caprolactone + H2O <=> 6-Hydroxyhexanoic acid (R03751, EC 3.1.1.17, 3.1.1.83). Catalysed by gluconolactonase: G8759_02420, G8759_07730, G8759_08400, G8759_08745, G8759_29945; epsilon-lactone hydrolase: G8759_34295.
  3-Vinylcatechol => 2-Hydroxy-6-oxoocta-2,4,7-trienoate. 3-Vinylcatechol + Oxygen <=> 2-Hydroxy-6-oxoocta-2,4,7-trienoate (R05404, EC 1.13.11.2). Catalysed by catechol 2,3-dioxygenase: G8759_04110.
  (4R,7R)-4-Isopropenyl-7-methyl-2-oxo-oxepanone => (3R)-6-Hydroxy-3-isopropenyl-heptanoate. (4R,7R)-4-Isopropenyl-7-methyl-2-oxo-oxepanone + H2O <=> (3R)-6-Hydroxy-3-isopropenyl-heptanoate (R06390, EC 3.1.1.83). Catalysed by epsilon-lactone hydrolase: G8759_34295.
  1-Hydroxymethylnaphthalene => 1-Naphthaldehyde. 1-Hydroxymethylnaphthalene + NAD+ <=> 1-Naphthaldehyde + NADH + H+ (R06917, EC 1.1.1.1). Catalysed by alcohol dehydrogenase, propanol-preferring: adhP (G8759_02785), G8759_22175.
  (2-Naphthyl)methanol => 2-Naphthaldehyde. (2-Naphthyl)methanol + NAD+ <=> 2-Naphthaldehyde + NADH + H+ (R06927, EC 1.1.1.1). Catalysed by alcohol dehydrogenase, propanol-preferring: adhP, G8759_22175.
